AGORA2 Escherichia coli EC1850: O-glycan degradation
Organism: Escherichia coli EC1850
5 reactions and 3 genes.

reaction | equation | compartment | EC | gene rule | PMID
GD1b synthase | CMP-N-acetyl-beta-neuraminate(2-) + ganglioside GM1 <=> CMP + GD1b + proton | cytosol | - | WP_000347215.1 or BB97_RS22520 | -
GD2 synthase | N-Acetyl-D-galactosaminyl-1,4-beta-N-acetylneuraminyl-2,3-alpha-D- galactosyl-1,4-beta-D-glucosylceramide + CMP-N-acetyl-beta-neuraminate(2-) <=> CMP + GD2 + proton | cytosol | - | WP_000347215.1 or BB97_RS22520 | -
GQ1 synthase | CMP-N-acetyl-beta-neuraminate(2-) + GT1a <=> CMP + GQ1 + proton | cytosol | - | WP_000347215.1 or BB97_RS22520 | -
GT1b synthase | CMP-N-acetyl-beta-neuraminate(2-) + N-acetylneuraminosyl-D-galactosyl-N-acetyl-D-galactosaminyl-(N-acetylneuraminosyl)-D-galactosyl-D-glucosylceramide dianion <=> CMP + GT1b + proton | cytosol | - | BB97_RS22520 or WP_000347215.1 | -
Sialidase, Cytosol (Neu2) | GT1b + Water => N-acetylneuraminate + GD1b | cytosol | - | WP_000871478.1 | -

Genes: WP_000347215.1, BB97_RS22520, WP_000871478.1